NAD Salvage (SMP0402570)

Organism: Chlamydia trachomatis L2b/UCH-1/proctitis
Category: Metabolite Pathway / Metabolic
Propagated by homology from SMP0000850

Description:
NAD molecules have a relatively short half-life. NAD can be degraded by enzymes, and the degraded NAD molecule can be recouped by NAD salvage cycles. NAD salvage cycles can be used for recycling degraded NAD products such as nicotinamide and nicotinamide D-ribonucleotide. NAD salvage cycles can also be used for absorption of exogenous NAD+. NAD reacts spontaneously with water resulting in the release of hydrogen ion, AMP and beta-nicotinamide D-ribonucleotide. This enzyme can either interact spontaneously with water resulting in the release of D-ribofuranose 5-phosphate, hydrogen ion and Nacinamide. On the other hand beta-nicotinamide D-ribonucleotide can also react with water through NMN amidohydrolase resulting in ammonium, and Nicotinate beta-D-ribonucleotide. Also it can interact with water spontaneously resulting in the release of phosphate resulting in a Nicotinamide riboside. Niacinamide interacts with water through a nicotinamidase resulting in a release of ammonium and nicotinic acid. Nicotinic acid interacts with water and phosphoribosyl pyrophosphate through an ATP driven nicotinate phosphoribosyltransferase resulting in the release of ADP, pyrophosphate and phosphate and nicotinate beta-D-ribonucleotide. Nicotinamide riboside interacts with an ATP driven NadR DNA-binding transcriptional repressor and NMN adenylyltransferase (Escherichia coli) resulting in a ADP, hydrogen ion and beta-nicotinamide D-ribonucleotide. The latter interacts with ATP and hydrogen ions through NadR DNA-binding transcriptional repressor and NMN adenylyltransferase resulting in pyrophosphate and NAD. Nicotinate beta-D-ribonucleotide is adenylated through the interaction with ATP and a hydrogen ion through a nicotinate-mononucleotide adenylyltransferase resulting in pyrophosphate and Nicotinic acid adenine dinucleotide. Nicotinic acid adenine dinucleotide interacts with L-glutamine and water through an ATP driven NAD synthease, NH3-dependent resulting in AMP, pyrophosphate, hydrogen ion, L-glutamic acid and NAD.